One subsystem of Path2Models BMID000000141325, a genome-scale metabolic model of Neosartorya fumigata (strain ATCC MYA-4609 / Af293 / CBS 101355 / FGSC A1100): 22 reactions and 31 genes.
The model assigns no subsystems; reactions are grouped by the KEGG pathway of their KEGG reaction, so a group may be only a fragment of its pathway. Arrows are two-way because the pipeline did not curate directions.

- H(+) + 6-O-phosphono-D-glucono-1,5-lactone + NADPH <-> NADP(+) + beta-D-glucose 6-phosphate(2-) in the intracellular. D-glucose-6-phosphate:NADP+ 1-oxidoreductase (EC 1.1.1.49), encoded by AFUA_3G08470.
- CO(2) + D-ribulose 5-phosphate(2-) + NADPH <-> 6-phosphonatooxy-D-gluconate + NADP(+) in the intracellular. 6-phospho-D-gluconate:NADP+ 2-oxidoreductase (decarboxylating) (EC 1.1.1.-, 1.1.1.44), encoded by gnd1 or AFUA_6G08730.
- CO(2) + 2-oxoglutarate + NADPH <-> NADP(+) + isocitrate(3-) in the intracellular. Isocitrate:NADP+ oxidoreductase (decarboxylating) (EC 1.1.1.42), encoded by idp1 or AFUA_1G12800 or AFUA_6G06370.
- H(+) + glutathione disulfide(2-) + NADPH <-> NADP(+) + 2 glutathione in the intracellular. glutathione:NADP+ oxidoreductase (EC 1.6.4.2, 1.8.1.7), encoded by glr1.
- hydrogen peroxide + 2 glutathione <-> glutathione disulfide(2-) + 2 H2O in the intracellular. glutathione:hydrogen-peroxide oxidoreductase (EC 1.11.1.9), encoded by AFUA_3G12270.
- H(+) + glutathione + ADP + phosphate <-> glycine + ATP + L-gamma-glutamyl-L-cysteinate(1-) in the intracellular. gamma-L-glutamyl-L-cysteine:glycine ligase (ADP-forming) (EC 6.3.2.3), encoded by AFUA_5G06610.
- H(+) + L-gamma-glutamyl-L-cysteinate(1-) + ADP + phosphate <-> ATP + L-cysteine zwitterion + L-glutamate in the intracellular. L-glutamate:L-cysteine gamma-ligase (ADP-forming) (EC 6.3.2.2), encoded by AFUA_3G13900 or AFUA_3G14280.
- H2O + L-cysteinylglycine <-> glycine + L-cysteine zwitterion in the intracellular. L-cysteinylglycine dipeptidase (EC 3.4.11.1, 3.4.11.2, 3.4.11.23, 3.4.13.-, 3.4.13.18, 3.4.13.3), encoded by AFUA_3G05450.
- H2O + R-S-Cysteinylglycine <-> S-alkyl-L-cysteine + glycine in the intracellular. R04951 (EC 3.4.11.1, 3.4.11.2, 3.4.11.23, 3.4.13.-), encoded by AFUA_3G05450.
- H2O + R-S-Glutathione <-> H(+) + R-S-Cysteinylglycine + L-glutamate in the intracellular. (5-Glutamyl)-peptide:amino-acid 5-glutamyltransferase (EC 2.3.2.2), encoded by AFUA_4G13580 or AFUA_7G04760.
- H2O + glutathione <-> L-cysteinylglycine + L-glutamate in the intracellular. glutathione gamma-glutamylaminopeptidase (EC 2.3.2.2, 3.4.11.4, 3.4.19.13), encoded by AFUA_4G13580 or AFUA_7G04760.
- H(+) + an L-amino acid + glutathione <-> 5-L-glutamyl amino acid + L-cysteinylglycine in the intracellular. glutathione:L-amino-acid 5-glutamyltransferase (EC 2.3.2.2), encoded by AFUA_4G13580 or AFUA_7G04760.
- 2 H2O + ATP + 5-oxo-L-prolinate <-> H(+) + ADP + L-glutamate + phosphate in the intracellular. 5-oxo-L-proline amidohydrolase (ATP-hydrolysing) (EC 3.5.2.9), encoded by AFUA_6G14330.
- hexyl group + R-S-Glutathione <-> glutathione + RX in the intracellular. RX:glutathione R-transferase (EC 2.5.1.18), encoded by AFUA_1G01370 or AFUA_1G17010 or AFUA_2G00590 or AFUA_2G08370 or gstA or tpcF or AFUA_6G00760 or AFUA_6G03390 or gliG or gstB.
- H(+) + trypanothione disulfide(1+) + NADPH <-> trypanothione(1+) + NADP(+) in the intracellular. trypanathione:NADP+ oxidoreductase (EC 1.8.1.12), encoded by AFUA_4G06690 or AFUA_5G12350.
- H2O + 2'-deoxyribonucleoside diphosphate + trypanothione disulfide(1+) <-> trypanothione(1+) + ribonucleoside diphosphate in the intracellular. 2'-deoxyribonucleoside-diphosphate:trypanothione-disulfide 2'-oxidoreductase (EC 1.17.4.1), encoded by AFUA_4G06690 or AFUA_5G12350.
- H2O + trypanothione disulfide(1+) + a primary alcohol <-> trypanothione(1+) + alkyl hydroperoxide in the intracellular. trypanothione:hydroperoxide oxidoreductase (EC 1.11.1.15), encoded by AFUA_4G06690 or AFUA_5G12350.
- H2O + 2'-deoxyribonucleoside diphosphate + Tryparedoxin disulfide <-> ribonucleoside diphosphate + Tryparedoxin in the intracellular. 2'-deoxyribonucleoside-diphosphate:tryparedoxin-disulfide 2'-oxidoreductase (EC 1.17.4.1), encoded by AFUA_4G06690 or AFUA_5G12350.
- H(+) + L-ornithinium(1+) <-> putrescine + CO(2) in the intracellular. L-ornithine carboxy-lyase (putrescine-forming) (EC 4.1.1.17), encoded by odcA or AFUA_7G08450 or AFUA_8G06540.
- H(+) + spermidine(3+) + 5'-S-methyl-5'-thioadenosine <-> putrescine + S-adenosylmethioninaminium in the intracellular. S-adenosylmethioninamine:putrescine 3-aminopropyltransferase (EC 2.5.1.16), encoded by AFUA_1G13490.
- H(+) + 5'-S-methyl-5'-thioadenosine + spermine(4+) <-> spermidine(3+) + S-adenosylmethioninaminium in the intracellular. S-adenosylmethioninamine:spermidine 3-aminopropyltransferase (EC 2.5.1.16, 2.5.1.22), encoded by AFUA_1G13490.
- H(+) + 5'-S-methyl-5'-thioadenosine + aminopropylcadaverine <-> S-adenosylmethioninaminium + cadaverine in the intracellular. S-adenosylmethioninamine:cadaverine 3-aminopropyltransferase (EC 2.5.1.16), encoded by AFUA_1G13490.

Genes: gnd1, AFUA_6G08730, AFUA_3G08470, AFUA_1G13490, odcA, AFUA_7G08450, AFUA_8G06540, AFUA_4G13580, AFUA_7G04760, AFUA_3G12270, idp1, AFUA_1G12800, AFUA_6G06370, AFUA_5G06610, AFUA_3G13900, AFUA_3G14280, AFUA_6G14330, AFUA_1G01370, AFUA_1G17010, AFUA_2G00590, AFUA_2G08370, gstA, tpcF, AFUA_6G00760, AFUA_6G03390, gliG, gstB, glr1, AFUA_4G06690, AFUA_5G12350, AFUA_3G05450

Subsystem: Glutathione metabolism